Cysteine and methionine metabolism in Lactobacillus taiwanensis
Subsystem of Lactobacillus taiwanensis strain 114e (Tjmoutinho/Lactobacillus), a genome-scale metabolic model of Lactobacillus taiwanensis. It holds 4 reactions and 6 genes.
The model file names no subsystems; reactions are grouped by the subsystem or pathway that their identifiers have in BiGG, VMH, KEGG or MetaCyc, so a group may be only a fragment of its pathway.

- H2O + 5-Methylthioadenosine <-> Adenine + 5-Methylthio-D-ribose in the cytosol. Methylthioadenosine methylthioribohydrolase (EC 3.2.2.16, 3.2.2.9), encoded by 508451_._14_._peg_._796 and 508451_._14_._peg_._796.
- H2O + S-Adenosyl-homocysteine <-> Adenine + S-Ribosylhomocysteine in the cytosol. S-Adenosyl-L-homocysteine homocysteinylribohydrolase (EC 3.2.2.9), encoded by 508451_._14_._peg_._796 and 508451_._14_._peg_._796.
- H2O + ATP + L-Methionine -> Phosphate + PPi + S-Adenosyl-L-methionine + H+ in the cytosol. ATP:L-methionine S-adenosyltransferase (EC 2.5.1.6), encoded by 508451_._14_._peg_._833.
- NAD + 3-Mercaptolactate <-> NADH + H+ + Mercaptopyruvate in the cytosol. 3-Mercaptolactate:NAD+ oxidoreductase (EC 1.1.1.27), encoded by 508451_._14_._peg_._140 or 508451_._14_._peg_._1825 or 508451_._14_._peg_._493 or 508451_._14_._peg_._984.

Genes: 508451_._14_._peg_._796, 508451_._14_._peg_._833, 508451_._14_._peg_._140, 508451_._14_._peg_._1825, 508451_._14_._peg_._493, 508451_._14_._peg_._984